One subsystem of blankName (saracardoso/Metabolic_Models), a genome-scale metabolic model of Homo sapiens: 4034 reactions and 586 genes (part 5 of 21).

671. MAR05978
   citrulline [extracellular] + tyrosine [cytosol] => citrulline [cytosol] + tyrosine [extracellular]
   Genes: SLC7A9 and SLC7A6 and SLC3A1
   Evidence: PMID 14770309, 14770310 Closed in the default model.

672. MAR05866
   citrulline [cytosol] + Na+ [extracellular] + tyrosine [extracellular] => citrulline [extracellular] + Na+ [cytosol] + tyrosine [cytosol]
   Genes: SLC7A6
   Evidence: PMID 14770309, 14770310

673. MAR05979
   citrulline [extracellular] + cysteine [cytosol] => citrulline [cytosol] + cysteine [extracellular]
   Genes: SLC7A9 and SLC7A6 and SLC3A1
   Evidence: PMID 14770309, 14770310 Closed in the default model.

674. MAR05871
   citrulline [cytosol] + cysteine [extracellular] + Na+ [extracellular] => citrulline [extracellular] + cysteine [cytosol] + Na+ [cytosol]
   Genes: SLC7A6
   Evidence: PMID 14770309, 14770310

675. MAR05980
   citrulline [extracellular] + leucine [cytosol] => citrulline [cytosol] + leucine [extracellular]
   Genes: SLC7A9 and SLC7A6 and SLC3A1
   Evidence: PMID 14770309, 14770310 Closed in the default model.

676. MAR05876
   citrulline [cytosol] + leucine [extracellular] + Na+ [extracellular] => citrulline [extracellular] + leucine [cytosol] + Na+ [cytosol]
   Genes: SLC7A6
   Evidence: PMID 14770309, 14770310

677. MAR05981
   citrulline [extracellular] + proline [cytosol] => citrulline [cytosol] + proline [extracellular]
   Genes: SLC7A9 and SLC7A6 and SLC3A1
   Evidence: PMID 14770309, 14770310 Closed in the default model.

678. MAR05881
   citrulline [cytosol] + Na+ [extracellular] + proline [extracellular] => citrulline [extracellular] + Na+ [cytosol] + proline [cytosol]
   Genes: SLC7A6
   Evidence: PMID 14770309, 14770310

679. MAR05983
   citrulline [extracellular] + valine [cytosol] => citrulline [cytosol] + valine [extracellular]
   Genes: SLC7A9 and SLC7A6 and SLC3A1
   Evidence: PMID 14770309, 14770310 Closed in the default model.

680. MAR05891
   citrulline [cytosol] + Na+ [extracellular] + valine [extracellular] => citrulline [extracellular] + Na+ [cytosol] + valine [cytosol]
   Genes: SLC7A6
   Evidence: PMID 14770309, 14770310

681. MAR05984
   citrulline [extracellular] + threonine [cytosol] => citrulline [cytosol] + threonine [extracellular]
   Genes: SLC7A9 and SLC7A6 and SLC3A1
   Evidence: PMID 14770309, 14770310 Closed in the default model.

682. MAR05896
   citrulline [cytosol] + Na+ [extracellular] + threonine [extracellular] => citrulline [extracellular] + Na+ [cytosol] + threonine [cytosol]
   Genes: SLC7A6
   Evidence: PMID 14770309, 14770310

683. MAR05985
   citrulline [extracellular] + homoserine [cytosol] => citrulline [cytosol] + homoserine [extracellular]
   Genes: SLC7A9 and SLC7A6 and SLC3A1
   Evidence: PMID 14770309, 14770310 Closed in the default model.

684. MAR05901
   citrulline [cytosol] + homoserine [extracellular] + Na+ [extracellular] => citrulline [extracellular] + homoserine [cytosol] + Na+ [cytosol]
   Genes: SLC7A6
   Evidence: PMID 14770309, 14770310

685. MAR05986
   citrulline [extracellular] + isoleucine [cytosol] => citrulline [cytosol] + isoleucine [extracellular]
   Genes: SLC7A9 and SLC7A6 and SLC3A1
   Evidence: PMID 14770309, 14770310 Closed in the default model.

686. MAR05906
   citrulline [cytosol] + isoleucine [extracellular] + Na+ [extracellular] => citrulline [extracellular] + isoleucine [cytosol] + Na+ [cytosol]
   Genes: SLC7A6
   Evidence: PMID 14770309, 14770310

687. MAR05092
   isoleucine [cytosol] => isoleucine [extracellular]
   Genes: (SLC7A8 and SLC3A2) or SLC7A2 or SLC7A5 or SLC36A1 or SLC7A1 or SLC43A1 or SLC7A7 or SLC7A3 or SLC43A2
   Evidence: PMID 12930836, 16288981, 911815, 10049700, 10574970, 11389679, 11557028, 11564694, 12824232, 14574404 Closed in the default model.

688. MAR05316
   isoleucine [extracellular] + Na+ [extracellular] => isoleucine [cytosol] + Na+ [cytosol]
   Genes: SLC6A15 or SLC6A19 or SLC6A14
   Evidence: PMID 12930836, 17322374

689. MAR05472
   glycine [cytosol] + isoleucine [extracellular] <=> glycine [extracellular] + isoleucine [cytosol]
   Genes: SLC7A5
   Evidence: PMID 14770309, 14770310

690. MAR05320
   glycine [extracellular] + Na+ [extracellular] => glycine [cytosol] + Na+ [cytosol]
   Genes: SLC38A1 or SLC38A2 or SLC38A4 or SLC6A19 or SLC6A14
   Evidence: PMID 12845534, 10823827, 11452978, 15632147 Closed in the default model.

691. MAR05460
   glycine [cytosol] + serine [extracellular] <=> glycine [extracellular] + serine [cytosol]
   Genes: SLC7A5 or SLC7A10 or SLC3A2
   Evidence: PMID 14770309, 14770310

692. MAR05462
   glycine [cytosol] + tryptophan [extracellular] <=> glycine [extracellular] + tryptophan [cytosol]
   Genes: SLC7A5
   Evidence: PMID 14770309, 14770310

693. MAR05463
   glycine [cytosol] + phenylalanine [extracellular] <=> glycine [extracellular] + phenylalanine [cytosol]
   Genes: SLC7A5
   Evidence: PMID 14770309, 14770310

694. MAR05464
   glycine [cytosol] + tyrosine [extracellular] <=> glycine [extracellular] + tyrosine [cytosol]
   Genes: SLC7A5
   Evidence: PMID 14770309, 14770310

695. MAR05466
   glycine [cytosol] + leucine [extracellular] <=> glycine [extracellular] + leucine [cytosol]
   Genes: SLC7A5
   Evidence: PMID 14770309, 14770310

696. MAR05467
   glycine [cytosol] + proline [extracellular] <=> glycine [extracellular] + proline [cytosol]
   Genes: SLC7A5
   Evidence: PMID 14770309, 14770310

697. MAR05469
   glycine [cytosol] + valine [extracellular] <=> glycine [extracellular] + valine [cytosol]
   Genes: SLC7A5
   Evidence: PMID 14770309, 14770310

698. MAR05470
   glycine [cytosol] + threonine [extracellular] <=> glycine [extracellular] + threonine [cytosol]
   Genes: SLC7A5 or SLC7A10 or SLC3A2
   Evidence: PMID 14770309, 14770310

699. MAR05471
   glycine [cytosol] + homoserine [extracellular] <=> glycine [extracellular] + homoserine [cytosol]
   Genes: SLC7A5
   Evidence: PMID 14770309, 14770310

700. MAR05588
   glutamine [cytosol] + glycine [extracellular] + Na+ [extracellular] => glutamine [extracellular] + glycine [cytosol] + Na+ [cytosol]
   Genes: SLC7A6 or SLC7A5
   Evidence: PMID 14770309, 14770310

701. MAR05493
   glutamine [cytosol] + leucine [extracellular] <=> glutamine [extracellular] + leucine [cytosol]
   Genes: SLC7A5
   Evidence: PMID 14770309, 14770310

702. MAR05494
   glutamine [cytosol] + proline [extracellular] <=> glutamine [extracellular] + proline [cytosol]
   Genes: SLC7A5
   Evidence: PMID 14770309, 14770310

703. MAR05496
   glutamine [cytosol] + valine [extracellular] <=> glutamine [extracellular] + valine [cytosol]
   Genes: SLC7A5
   Evidence: PMID 14770309, 14770310

704. MAR05497
   glutamine [cytosol] + threonine [extracellular] <=> glutamine [extracellular] + threonine [cytosol]
   Genes: SLC7A5 or SLC7A10 or SLC3A2
   Evidence: PMID 14770309, 14770310

705. MAR05498
   glutamine [cytosol] + homoserine [extracellular] <=> glutamine [extracellular] + homoserine [cytosol]
   Genes: SLC7A5
   Evidence: PMID 14770309, 14770310

706. MAR05499
   glutamine [cytosol] + isoleucine [extracellular] <=> glutamine [extracellular] + isoleucine [cytosol]
   Genes: SLC7A5
   Evidence: PMID 14770309, 14770310

707. MAR05617
   glutamine [extracellular] + glycine [cytosol] + Na+ [extracellular] => glutamine [cytosol] + glycine [extracellular] + Na+ [cytosol]
   Genes: SLC7A6 or SLC7A5
   Evidence: PMID 14770309, 14770310

708. MAR05634
   glutamine [cytosol] + Na+ [extracellular] + serine [extracellular] => glutamine [extracellular] + Na+ [cytosol] + serine [cytosol]
   Genes: SLC7A6 or SLC1A5
   Evidence: PMID 14770309, 14770310

709. MAR05619
   glutamine [extracellular] + Na+ [extracellular] + serine [cytosol] => glutamine [cytosol] + Na+ [cytosol] + serine [extracellular]
   Genes: SLC7A6 or SLC1A5
   Evidence: PMID 14770309, 14770310

710. MAR05649
   glutamine [cytosol] + methionine [extracellular] + Na+ [extracellular] => glutamine [extracellular] + methionine [cytosol] + Na+ [cytosol]
   Genes: SLC7A6 or SLC7A5
   Evidence: PMID 14770309, 14770310

711. MAR05620
   glutamine [extracellular] + methionine [cytosol] + Na+ [extracellular] => glutamine [cytosol] + methionine [extracellular] + Na+ [cytosol]
   Genes: SLC7A6 or SLC7A5
   Evidence: PMID 14770309, 14770310

712. MAR05664
   glutamine [cytosol] + Na+ [extracellular] + tryptophan [extracellular] => glutamine [extracellular] + Na+ [cytosol] + tryptophan [cytosol]
   Genes: SLC7A6 or SLC7A5
   Evidence: PMID 14770309, 14770310

713. MAR05621
   glutamine [extracellular] + Na+ [extracellular] + tryptophan [cytosol] => glutamine [cytosol] + Na+ [cytosol] + tryptophan [extracellular]
   Genes: SLC7A6 or SLC7A5
   Evidence: PMID 14770309, 14770310

714. MAR05679
   glutamine [cytosol] + Na+ [extracellular] + phenylalanine [extracellular] => glutamine [extracellular] + Na+ [cytosol] + phenylalanine [cytosol]
   Genes: SLC7A6
   Evidence: PMID 14770309, 14770310

715. MAR05622
   glutamine [extracellular] + Na+ [extracellular] + phenylalanine [cytosol] => glutamine [cytosol] + Na+ [cytosol] + phenylalanine [extracellular]
   Genes: SLC7A6 or SLC7A5
   Evidence: PMID 14770309, 14770310

716. MAR05694
   glutamine [cytosol] + Na+ [extracellular] + tyrosine [extracellular] => glutamine [extracellular] + Na+ [cytosol] + tyrosine [cytosol]
   Genes: SLC7A6
   Evidence: PMID 14770309, 14770310

717. MAR05623
   glutamine [extracellular] + Na+ [extracellular] + tyrosine [cytosol] => glutamine [cytosol] + Na+ [cytosol] + tyrosine [extracellular]
   Genes: SLC7A6 or SLC7A5
   Evidence: PMID 14770309, 14770310

718. MAR05709
   cysteine [extracellular] + glutamine [cytosol] + Na+ [extracellular] => cysteine [cytosol] + glutamine [extracellular] + Na+ [cytosol]
   Genes: SLC7A6 or SLC1A5 or SLC1A4
   Evidence: PMID 14770309, 14770310

719. MAR05553
   cysteine [cytosol] + valine [extracellular] <=> cysteine [extracellular] + valine [cytosol]
   Genes: SLC7A5
   Evidence: PMID 14770309, 14770310

720. MAR05554
   cysteine [cytosol] + threonine [extracellular] <=> cysteine [extracellular] + threonine [cytosol]
   Genes: SLC7A5
   Evidence: PMID 14770309, 14770310

721. MAR05555
   cysteine [cytosol] + homoserine [extracellular] <=> cysteine [extracellular] + homoserine [cytosol]
   Genes: SLC7A5
   Evidence: PMID 14770309, 14770310

722. MAR05556
   cysteine [cytosol] + isoleucine [extracellular] <=> cysteine [extracellular] + isoleucine [cytosol]
   Genes: SLC7A5
   Evidence: PMID 14770309, 14770310

723. MAR05707
   cysteine [extracellular] + glycine [cytosol] + Na+ [extracellular] => cysteine [cytosol] + glycine [extracellular] + Na+ [cytosol]
   Genes: SLC7A6
   Evidence: PMID 14770309, 14770310

724. MAR05594
   cysteine [cytosol] + glycine [extracellular] + Na+ [extracellular] => cysteine [extracellular] + glycine [cytosol] + Na+ [cytosol]
   Genes: SLC7A6 or SLC7A5
   Evidence: PMID 14770309, 14770310

725. MAR05710
   cysteine [extracellular] + Na+ [extracellular] + serine [cytosol] => cysteine [cytosol] + Na+ [cytosol] + serine [extracellular]
   Genes: SLC7A6 or SLC1A5 or SLC1A4
   Evidence: PMID 14770309, 14770310

726. MAR05624
   cysteine [cytosol] + glutamine [extracellular] + Na+ [extracellular] => cysteine [extracellular] + glutamine [cytosol] + Na+ [cytosol]
   Genes: SLC7A6 or SLC1A5
   Evidence: PMID 14770309, 14770310

727. MAR05711
   cysteine [extracellular] + methionine [cytosol] + Na+ [extracellular] => cysteine [cytosol] + methionine [extracellular] + Na+ [cytosol]
   Genes: SLC7A6
   Evidence: PMID 14770309, 14770310

728. MAR05639
   cysteine [cytosol] + Na+ [extracellular] + serine [extracellular] => cysteine [extracellular] + Na+ [cytosol] + serine [cytosol]
   Genes: SLC7A6 or SLC1A5 or SLC1A4
   Evidence: PMID 14770309, 14770310

729. MAR05712
   cysteine [extracellular] + Na+ [extracellular] + tryptophan [cytosol] => cysteine [cytosol] + Na+ [cytosol] + tryptophan [extracellular]
   Genes: SLC7A6
   Evidence: PMID 14770309, 14770310

730. MAR05654
   cysteine [cytosol] + methionine [extracellular] + Na+ [extracellular] => cysteine [extracellular] + methionine [cytosol] + Na+ [cytosol]
   Genes: SLC7A6 or SLC7A5
   Evidence: PMID 14770309, 14770310

731. MAR05713
   cysteine [extracellular] + Na+ [extracellular] + phenylalanine [cytosol] => cysteine [cytosol] + Na+ [cytosol] + phenylalanine [extracellular]
   Genes: SLC7A6
   Evidence: PMID 14770309, 14770310

732. MAR05669
   cysteine [cytosol] + Na+ [extracellular] + tryptophan [extracellular] => cysteine [extracellular] + Na+ [cytosol] + tryptophan [cytosol]
   Genes: SLC7A6 or SLC7A5
   Evidence: PMID 14770309, 14770310

733. MAR05714
   cysteine [extracellular] + Na+ [extracellular] + tyrosine [cytosol] => cysteine [cytosol] + Na+ [cytosol] + tyrosine [extracellular]
   Genes: SLC7A6
   Evidence: PMID 14770309, 14770310

734. MAR05684
   cysteine [cytosol] + Na+ [extracellular] + phenylalanine [extracellular] => cysteine [extracellular] + Na+ [cytosol] + phenylalanine [cytosol]
   Genes: SLC7A6
   Evidence: PMID 14770309, 14770310

735. MAR05715
   cysteine [extracellular] + leucine [cytosol] + Na+ [extracellular] => cysteine [cytosol] + leucine [extracellular] + Na+ [cytosol]
   Genes: SLC7A6
   Evidence: PMID 14770309, 14770310

736. MAR05699
   cysteine [cytosol] + Na+ [extracellular] + tyrosine [extracellular] => cysteine [extracellular] + Na+ [cytosol] + tyrosine [cytosol]
   Genes: SLC7A6
   Evidence: PMID 14770309, 14770310

737. MAR05716
   cysteine [extracellular] + Na+ [extracellular] + proline [cytosol] => cysteine [cytosol] + Na+ [cytosol] + proline [extracellular]
   Genes: SLC7A6
   Evidence: PMID 14770309, 14770310

738. MAR05730
   cysteine [cytosol] + leucine [extracellular] + Na+ [extracellular] => cysteine [extracellular] + leucine [cytosol] + Na+ [cytosol]
   Genes: SLC7A6
   Evidence: PMID 14770309, 14770310

739. MAR05718
   cysteine [extracellular] + Na+ [extracellular] + valine [cytosol] => cysteine [cytosol] + Na+ [cytosol] + valine [extracellular]
   Genes: SLC7A6
   Evidence: PMID 14770309, 14770310

740. MAR05745
   cysteine [cytosol] + Na+ [extracellular] + proline [extracellular] => cysteine [extracellular] + Na+ [cytosol] + proline [cytosol]
   Genes: SLC7A6
   Evidence: PMID 14770309, 14770310

741. MAR05719
   cysteine [extracellular] + Na+ [extracellular] + threonine [cytosol] => cysteine [cytosol] + Na+ [cytosol] + threonine [extracellular]
   Genes: SLC7A6 or SLC1A5 or SLC1A4 or SLC7A11
   Evidence: PMID 14770309, 14770310 Closed in the default model.

742. MAR05775
   cysteine [cytosol] + Na+ [extracellular] + valine [extracellular] => cysteine [extracellular] + Na+ [cytosol] + valine [cytosol]
   Genes: SLC7A6
   Evidence: PMID 14770309, 14770310

743. MAR05720
   cysteine [extracellular] + homoserine [cytosol] + Na+ [extracellular] => cysteine [cytosol] + homoserine [extracellular] + Na+ [cytosol]
   Genes: SLC7A6
   Evidence: PMID 14770309, 14770310

744. MAR05790
   cysteine [cytosol] + Na+ [extracellular] + threonine [extracellular] => cysteine [extracellular] + Na+ [cytosol] + threonine [cytosol]
   Genes: SLC7A6 or SLC1A5 or SLC1A4
   Evidence: PMID 14770309, 14770310

745. MAR05721
   cysteine [extracellular] + isoleucine [cytosol] + Na+ [extracellular] => cysteine [cytosol] + isoleucine [extracellular] + Na+ [cytosol]
   Genes: SLC7A6
   Evidence: PMID 14770309, 14770310

746. MAR05805
   cysteine [cytosol] + homoserine [extracellular] + Na+ [extracellular] => cysteine [extracellular] + homoserine [cytosol] + Na+ [cytosol]
   Genes: SLC7A6
   Evidence: PMID 14770309, 14770310

747. MAR05867
   cysteine [extracellular] + lysine [cytosol] + Na+ [extracellular] => cysteine [cytosol] + lysine [extracellular] + Na+ [cytosol]
   Genes: SLC7A6
   Evidence: PMID 14770309, 14770310

748. MAR05820
   cysteine [cytosol] + isoleucine [extracellular] + Na+ [extracellular] => cysteine [extracellular] + isoleucine [cytosol] + Na+ [cytosol]
   Genes: SLC7A6
   Evidence: PMID 14770309, 14770310

749. MAR05869
   cysteine [extracellular] + Na+ [extracellular] + ornithine [cytosol] => cysteine [cytosol] + Na+ [cytosol] + ornithine [extracellular]
   Genes: SLC7A6
   Evidence: PMID 14770309, 14770310

750. MAR05915
   cysteine [cytosol] + lysine [extracellular] => cysteine [extracellular] + lysine [cytosol]
   Genes: SLC7A9 and SLC7A6 and SLC3A1
   Evidence: PMID 14770309, 14770310 Closed in the default model.

751. MAR05870
   cysteine [extracellular] + histidine [cytosol] + Na+ [extracellular] => cysteine [cytosol] + histidine [extracellular] + Na+ [cytosol]
   Genes: SLC7A6
   Evidence: PMID 14770309, 14770310

752. MAR05947
   cysteine [cytosol] + ornithine [extracellular] => cysteine [extracellular] + ornithine [cytosol]
   Genes: SLC7A9 and SLC7A6 and SLC3A1
   Evidence: PMID 14770309, 14770310 Closed in the default model.

753. MAR06377
   cysteine [extracellular] + Na+ [extracellular] => cysteine [cytosol] + Na+ [cytosol]
   Genes: SLC6A15 or SLC1A5 or SLC1A4 or SLC38A4 or SLC6A19 or SLC6A14
   Evidence: PMID 12845534, 10823827, 11452978, 15632147 Closed in the default model.

754. MAR05963
   cysteine [cytosol] + histidine [extracellular] => cysteine [extracellular] + histidine [cytosol]
   Genes: SLC7A9 and SLC7A6 and SLC3A1
   Evidence: PMID 14770309, 14770310 Closed in the default model.

755. MAR09599
   chloride [extracellular] + cysteine [extracellular] + 2 Na+ [extracellular] => chloride [cytosol] + cysteine [cytosol] + 2 Na+ [cytosol]
   Genes: SLC6A9 or SLC6A14 Closed in the default model.

756. MAR05121
   cysteine [cytosol] => cysteine [mitochondria]
   Evidence: PMID 911815, 12930836, 16288981

757. Transport of L-Cysteine with Symport of Sodium And Antiport of Proton by Snat5 Transporter
   cysteine [extracellular] + H+ [cytosol] + Na+ [extracellular] <=> cysteine [cytosol] + H+ [extracellular] + Na+ [cytosol]
   Genes: SLC38A5
   Evidence: PMID 12845534, 4652039, 18195088

758. Cysteine Transport by B0At3
   chloride [extracellular] + cysteine [extracellular] + Na+ [extracellular] => chloride [cytosol] + cysteine [cytosol] + Na+ [cytosol]
   Genes: CLTRN and SLC6A18 Closed in the default model.

759. MAR05070
   histidine [cytosol] => histidine [extracellular]
   Genes: (SLC7A8 and SLC3A2) or SLC7A2 or SLC7A5 or SLC36A1 or SLC7A1 or SLC43A1 or SLC7A7 or SLC7A3 or SLC43A2
   Evidence: PMID 14770310, 11004451, 15465786, 16082501, 17466261, 7718542, 10049700, 10072483, 10391915, 10574970, 11311135, 11389679, 11557028, 11564694, 11742812, 11827462, 12117417, 12824232, 14574404, 7690540, 9751058, 9759917, 12883891, 16288981, 1904693, 4424190, 6432599, 9868191 Closed in the default model.

760. MAR05333
   histidine [extracellular] + Na+ [extracellular] => histidine [cytosol] + Na+ [cytosol]
   Genes: SLC38A2 or SLC38A4 or SLC6A14
   Evidence: PMID 10823827, 12845534 Closed in the default model.

761. MAR05580
   histidine [cytosol] + lysine [extracellular] <=> histidine [extracellular] + lysine [cytosol]
   Genes: SLC7A6 or SLC7A5
   Evidence: PMID 14770309, 14770310

762. MAR05335
   H+ [cytosol] + histidine [extracellular] + 2 Na+ [extracellular] => H+ [extracellular] + histidine [cytosol] + 2 Na+ [cytosol]
   Genes: SLC38A3 Closed in the default model.

763. MAR05585
   histidine [cytosol] + ornithine [extracellular] <=> histidine [extracellular] + ornithine [cytosol]
   Genes: SLC7A6 or SLC7A5
   Evidence: PMID 14770309, 14770310

764. MAR05955
   glycine [cytosol] + histidine [extracellular] => glycine [extracellular] + histidine [cytosol]
   Genes: SLC7A9 and SLC7A6 and SLC3A1
   Evidence: PMID 14770309, 14770310 Closed in the default model.

765. MAR05589
   glycine [extracellular] + Na+ [extracellular] + serine [cytosol] => glycine [cytosol] + Na+ [cytosol] + serine [extracellular]
   Genes: SLC7A6 or SLC7A5
   Evidence: PMID 14770309, 14770310

766. MAR05632
   glycine [cytosol] + Na+ [extracellular] + serine [extracellular] => glycine [extracellular] + Na+ [cytosol] + serine [cytosol]
   Genes: SLC7A6 or SLC7A5
   Evidence: PMID 14770309, 14770310

767. MAR05590
   glycine [extracellular] + methionine [cytosol] + Na+ [extracellular] => glycine [cytosol] + methionine [extracellular] + Na+ [cytosol]
   Genes: SLC7A6 or SLC7A5
   Evidence: PMID 14770309, 14770310

768. MAR05647
   glycine [cytosol] + methionine [extracellular] + Na+ [extracellular] => glycine [extracellular] + methionine [cytosol] + Na+ [cytosol]
   Genes: SLC7A6 or SLC7A5
   Evidence: PMID 14770309, 14770310

769. MAR05591
   glycine [extracellular] + Na+ [extracellular] + tryptophan [cytosol] => glycine [cytosol] + Na+ [cytosol] + tryptophan [extracellular]
   Genes: SLC7A6 or SLC7A5
   Evidence: PMID 14770309, 14770310

770. MAR05662
   glycine [cytosol] + Na+ [extracellular] + tryptophan [extracellular] => glycine [extracellular] + Na+ [cytosol] + tryptophan [cytosol]
   Genes: SLC7A6 or SLC7A5
   Evidence: PMID 14770309, 14770310

771. MAR05592
   glycine [extracellular] + Na+ [extracellular] + phenylalanine [cytosol] => glycine [cytosol] + Na+ [cytosol] + phenylalanine [extracellular]
   Genes: SLC7A6 or SLC7A5
   Evidence: PMID 14770309, 14770310

772. MAR05677
   glycine [cytosol] + Na+ [extracellular] + phenylalanine [extracellular] => glycine [extracellular] + Na+ [cytosol] + phenylalanine [cytosol]
   Genes: SLC7A6
   Evidence: PMID 14770309, 14770310

773. MAR05593
   glycine [extracellular] + Na+ [extracellular] + tyrosine [cytosol] => glycine [cytosol] + Na+ [cytosol] + tyrosine [extracellular]
   Genes: SLC7A6 or SLC7A5
   Evidence: PMID 14770309, 14770310

774. MAR05692
   glycine [cytosol] + Na+ [extracellular] + tyrosine [extracellular] => glycine [extracellular] + Na+ [cytosol] + tyrosine [cytosol]
   Genes: SLC7A6
   Evidence: PMID 14770309, 14770310

775. MAR05595
   glycine [extracellular] + leucine [cytosol] + Na+ [extracellular] => glycine [cytosol] + leucine [extracellular] + Na+ [cytosol]
   Genes: SLC7A6 or SLC7A5
   Evidence: PMID 14770309, 14770310

776. MAR05722
   glycine [cytosol] + leucine [extracellular] + Na+ [extracellular] => glycine [extracellular] + leucine [cytosol] + Na+ [cytosol]
   Genes: SLC7A6
   Evidence: PMID 14770309, 14770310

777. MAR05596
   glycine [extracellular] + Na+ [extracellular] + proline [cytosol] => glycine [cytosol] + Na+ [cytosol] + proline [extracellular]
   Genes: SLC7A6 or SLC7A5
   Evidence: PMID 14770309, 14770310

778. MAR05737
   glycine [cytosol] + Na+ [extracellular] + proline [extracellular] => glycine [extracellular] + Na+ [cytosol] + proline [cytosol]
   Genes: SLC7A6
   Evidence: PMID 14770309, 14770310

779. MAR05598
   glycine [extracellular] + Na+ [extracellular] + valine [cytosol] => glycine [cytosol] + Na+ [cytosol] + valine [extracellular]
   Genes: SLC7A6 or SLC7A5
   Evidence: PMID 14770309, 14770310

780. MAR05767
   glycine [cytosol] + Na+ [extracellular] + valine [extracellular] => glycine [extracellular] + Na+ [cytosol] + valine [cytosol]
   Genes: SLC7A6
   Evidence: PMID 14770309, 14770310

781. MAR05599
   glycine [extracellular] + Na+ [extracellular] + threonine [cytosol] => glycine [cytosol] + Na+ [cytosol] + threonine [extracellular]
   Genes: SLC7A6 or SLC7A5
   Evidence: PMID 14770309, 14770310

782. MAR05782
   glycine [cytosol] + Na+ [extracellular] + threonine [extracellular] => glycine [extracellular] + Na+ [cytosol] + threonine [cytosol]
   Genes: SLC7A6
   Evidence: PMID 14770309, 14770310

783. MAR05600
   glycine [extracellular] + homoserine [cytosol] + Na+ [extracellular] => glycine [cytosol] + homoserine [extracellular] + Na+ [cytosol]
   Genes: SLC7A6 or SLC7A5
   Evidence: PMID 14770309, 14770310

784. MAR05797
   glycine [cytosol] + homoserine [extracellular] + Na+ [extracellular] => glycine [extracellular] + homoserine [cytosol] + Na+ [cytosol]
   Genes: SLC7A6
   Evidence: PMID 14770309, 14770310

785. MAR05601
   glycine [extracellular] + isoleucine [cytosol] + Na+ [extracellular] => glycine [cytosol] + isoleucine [extracellular] + Na+ [cytosol]
   Genes: SLC7A6 or SLC7A5
   Evidence: PMID 14770309, 14770310

786. MAR05812
   glycine [cytosol] + isoleucine [extracellular] + Na+ [extracellular] => glycine [extracellular] + isoleucine [cytosol] + Na+ [cytosol]
   Genes: SLC7A6
   Evidence: PMID 14770309, 14770310

787. MAR05827
   glycine [extracellular] + lysine [cytosol] + Na+ [extracellular] => glycine [cytosol] + lysine [extracellular] + Na+ [cytosol]
   Genes: SLC7A6
   Evidence: PMID 14770309, 14770310

788. MAR05907
   glycine [cytosol] + lysine [extracellular] => glycine [extracellular] + lysine [cytosol]
   Genes: SLC7A9 and SLC7A6 and SLC3A1
   Evidence: PMID 14770309, 14770310 Closed in the default model.

789. MAR05829
   glycine [extracellular] + Na+ [extracellular] + ornithine [cytosol] => glycine [cytosol] + Na+ [cytosol] + ornithine [extracellular]
   Genes: SLC7A6
   Evidence: PMID 14770309, 14770310

790. MAR05939
   glycine [cytosol] + ornithine [extracellular] => glycine [extracellular] + ornithine [cytosol]
   Genes: SLC7A9 and SLC7A6 and SLC3A1
   Evidence: PMID 14770309, 14770310 Closed in the default model.

791. MAR05830
   glycine [extracellular] + histidine [cytosol] + Na+ [extracellular] => glycine [cytosol] + histidine [extracellular] + Na+ [cytosol]
   Genes: SLC7A6
   Evidence: PMID 14770309, 14770310

792. MAR07737
   ATP [cytosol] + 3 glycine [cytosol] + H2O [cytosol] => ADP [cytosol] + 3 glycine [extracellular] + H+ [cytosol] + Pi [cytosol]
   Genes: SLC32A1 Closed in the default model.

793. MAR06371
   glycine [extracellular] + H+ [extracellular] => glycine [cytosol] + H+ [cytosol]
   Genes: SLC36A1 or SLC36A4 or SLC36A3 or SLC36A2
   Evidence: PMID 12748860 Closed in the default model.

794. MAR05124
   glycine [cytosol] <=> glycine [mitochondria]
   Genes: SLC25A38
   Evidence: PMID 27476175

795. MAR03848
   glycine [cytosol] <=> glycine [peroxisome]

796. Transport of Glycine   via Proton Symport, Reversible, Lysosomal, EC 2.7.1.31
   glycine [lysosome] + H+ [lysosome] <=> glycine [cytosol] + H+ [cytosol]
   Genes: SLC36A1
   Evidence: PMID 11390972, 11959859

797. Secretion of Glycine  via Secretory Vesicle (ATP Driven)
   ATP [cytosol] + glycine [cytosol] + H2O [cytosol] => ADP [cytosol] + glycine [extracellular] + H+ [cytosol] + Pi [cytosol]
   Genes: SLC32A1
   Evidence: PMID 12750892, 15383652 Closed in the default model.

798. MAR07644
   D-alanine [cytosol] + glycine [extracellular] => D-alanine [extracellular] + glycine [cytosol]
   Genes: SLC7A10 and SLC3A2 Closed in the default model.

799. MAR07643
   D-alanine [cytosol] + glutamine [extracellular] <=> D-alanine [extracellular] + glutamine [cytosol]
   Genes: SLC7A10 and SLC3A2

800. MAR07645
   D-alanine [extracellular] + H+ [extracellular] => D-alanine [cytosol] + H+ [cytosol]
   Genes: SLC36A1 Closed in the default model.

801. MAR07646
   D-alanine [cytosol] => D-alanine [peroxisome]
   Genes: SLC36A1 Closed in the default model.

802. MAR09190
   D-alanine [extracellular] => D-alanine [cytosol]
   Genes: SLC7A10 and SLC3A2 Closed in the default model.

803. MAR05724
   glutamine [cytosol] + leucine [extracellular] + Na+ [extracellular] => glutamine [extracellular] + leucine [cytosol] + Na+ [cytosol]
   Genes: SLC7A6
   Evidence: PMID 14770309, 14770310

804. MAR05625
   glutamine [extracellular] + leucine [cytosol] + Na+ [extracellular] => glutamine [cytosol] + leucine [extracellular] + Na+ [cytosol]
   Genes: SLC7A6 or SLC7A5
   Evidence: PMID 14770309, 14770310

805. MAR05739
   glutamine [cytosol] + Na+ [extracellular] + proline [extracellular] => glutamine [extracellular] + Na+ [cytosol] + proline [cytosol]
   Genes: SLC7A6
   Evidence: PMID 14770309, 14770310

806. MAR05626
   glutamine [extracellular] + Na+ [extracellular] + proline [cytosol] => glutamine [cytosol] + Na+ [cytosol] + proline [extracellular]
   Genes: SLC7A6 or SLC7A5
   Evidence: PMID 14770309, 14770310

807. MAR05769
   glutamine [cytosol] + Na+ [extracellular] + valine [extracellular] => glutamine [extracellular] + Na+ [cytosol] + valine [cytosol]
   Genes: SLC7A6
   Evidence: PMID 14770309, 14770310

808. MAR05628
   glutamine [extracellular] + Na+ [extracellular] + valine [cytosol] => glutamine [cytosol] + Na+ [cytosol] + valine [extracellular]
   Genes: SLC7A6 or SLC7A5
   Evidence: PMID 14770309, 14770310

809. MAR05784
   glutamine [cytosol] + Na+ [extracellular] + threonine [extracellular] => glutamine [extracellular] + Na+ [cytosol] + threonine [cytosol]
   Genes: SLC7A6 or SLC1A5
   Evidence: PMID 14770309, 14770310

810. MAR05629
   glutamine [extracellular] + Na+ [extracellular] + threonine [cytosol] => glutamine [cytosol] + Na+ [cytosol] + threonine [extracellular]
   Genes: SLC7A6 or SLC1A5
   Evidence: PMID 14770309, 14770310

811. MAR05799
   glutamine [cytosol] + homoserine [extracellular] + Na+ [extracellular] => glutamine [extracellular] + homoserine [cytosol] + Na+ [cytosol]
   Genes: SLC7A6
   Evidence: PMID 14770309, 14770310

812. MAR05630
   glutamine [extracellular] + homoserine [cytosol] + Na+ [extracellular] => glutamine [cytosol] + homoserine [extracellular] + Na+ [cytosol]
   Genes: SLC7A6 or SLC7A5
   Evidence: PMID 14770309, 14770310

813. MAR05814
   glutamine [cytosol] + isoleucine [extracellular] + Na+ [extracellular] => glutamine [extracellular] + isoleucine [cytosol] + Na+ [cytosol]
   Genes: SLC7A6
   Evidence: PMID 14770309, 14770310

814. MAR05631
   glutamine [extracellular] + isoleucine [cytosol] + Na+ [extracellular] => glutamine [cytosol] + isoleucine [extracellular] + Na+ [cytosol]
   Genes: SLC7A6 or SLC7A5
   Evidence: PMID 14770309, 14770310

815. MAR05909
   glutamine [cytosol] + lysine [extracellular] => glutamine [extracellular] + lysine [cytosol]
   Genes: SLC7A9 and SLC7A6 and SLC3A1
   Evidence: PMID 14770309, 14770310 Closed in the default model.

816. MAR05837
   glutamine [extracellular] + lysine [cytosol] + Na+ [extracellular] => glutamine [cytosol] + lysine [extracellular] + Na+ [cytosol]
   Genes: SLC7A6
   Evidence: PMID 14770309, 14770310

817. MAR05941
   glutamine [cytosol] + ornithine [extracellular] => glutamine [extracellular] + ornithine [cytosol]
   Genes: SLC7A9 and SLC7A6 and SLC3A1
   Evidence: PMID 14770309, 14770310 Closed in the default model.

818. MAR05839
   glutamine [extracellular] + Na+ [extracellular] + ornithine [cytosol] => glutamine [cytosol] + Na+ [cytosol] + ornithine [extracellular]
   Genes: SLC7A6
   Evidence: PMID 14770309, 14770310

819. MAR05957
   glutamine [cytosol] + histidine [extracellular] => glutamine [extracellular] + histidine [cytosol]
   Genes: SLC7A9 and SLC7A6 and SLC3A1
   Evidence: PMID 14770309, 14770310 Closed in the default model.

820. MAR05840
   glutamine [extracellular] + histidine [cytosol] + Na+ [extracellular] => glutamine [cytosol] + histidine [extracellular] + Na+ [cytosol]
   Genes: SLC7A6
   Evidence: PMID 14770309, 14770310

821. MAR05101
   glutamine [cytosol] + H+ [inner mitochondria] => glutamine [mitochondria] + H+ [mitochondria]
   Evidence: PMID 11004451, 2015813 Closed in the default model.

822. MAR05102
   glutamine [mitochondria] + H+ [inner mitochondria] => glutamine [cytosol] + H+ [mitochondria] Closed in the default model.

823. L-Glutamine Transport via Electroneutral Transporter
   glutamine [cytosol] => glutamine [mitochondria]

824. MAR05958
   histidine [extracellular] + serine [cytosol] => histidine [cytosol] + serine [extracellular]
   Genes: SLC7A9 and SLC7A6 and SLC3A1
   Evidence: PMID 14770309, 14770310 Closed in the default model.

825. MAR05845
   histidine [cytosol] + Na+ [extracellular] + serine [extracellular] => histidine [extracellular] + Na+ [cytosol] + serine [cytosol]
   Genes: SLC7A6
   Evidence: PMID 14770309, 14770310

826. MAR05959
   histidine [extracellular] + methionine [cytosol] => histidine [cytosol] + methionine [extracellular]
   Genes: SLC7A9 and SLC7A6 and SLC3A1
   Evidence: PMID 14770309, 14770310 Closed in the default model.

827. MAR05850
   histidine [cytosol] + methionine [extracellular] + Na+ [extracellular] => histidine [extracellular] + methionine [cytosol] + Na+ [cytosol]
   Genes: SLC7A6
   Evidence: PMID 14770309, 14770310

828. MAR05960
   histidine [extracellular] + tryptophan [cytosol] => histidine [cytosol] + tryptophan [extracellular]
   Genes: SLC7A9 and SLC7A6 and SLC3A1
   Evidence: PMID 14770309, 14770310 Closed in the default model.

829. MAR05855
   histidine [cytosol] + Na+ [extracellular] + tryptophan [extracellular] => histidine [extracellular] + Na+ [cytosol] + tryptophan [cytosol]
   Genes: SLC7A6
   Evidence: PMID 14770309, 14770310

830. MAR05961
   histidine [extracellular] + phenylalanine [cytosol] => histidine [cytosol] + phenylalanine [extracellular]
   Genes: SLC7A9 and SLC7A6 and SLC3A1
   Evidence: PMID 14770309, 14770310 Closed in the default model.

831. MAR05860
   histidine [cytosol] + Na+ [extracellular] + phenylalanine [extracellular] => histidine [extracellular] + Na+ [cytosol] + phenylalanine [cytosol]
   Genes: SLC7A6
   Evidence: PMID 14770309, 14770310

832. MAR05962
   histidine [extracellular] + tyrosine [cytosol] => histidine [cytosol] + tyrosine [extracellular]
   Genes: SLC7A9 and SLC7A6 and SLC3A1
   Evidence: PMID 14770309, 14770310 Closed in the default model.

833. MAR05865
   histidine [cytosol] + Na+ [extracellular] + tyrosine [extracellular] => histidine [extracellular] + Na+ [cytosol] + tyrosine [cytosol]
   Genes: SLC7A6
   Evidence: PMID 14770309, 14770310

834. MAR05964
   histidine [extracellular] + leucine [cytosol] => histidine [cytosol] + leucine [extracellular]
   Genes: SLC7A9 and SLC7A6 and SLC3A1
   Evidence: PMID 14770309, 14770310 Closed in the default model.

835. MAR05875
   histidine [cytosol] + leucine [extracellular] + Na+ [extracellular] => histidine [extracellular] + leucine [cytosol] + Na+ [cytosol]
   Genes: SLC7A6
   Evidence: PMID 14770309, 14770310

836. MAR05965
   histidine [extracellular] + proline [cytosol] => histidine [cytosol] + proline [extracellular]
   Genes: SLC7A9 and SLC7A6 and SLC3A1
   Evidence: PMID 14770309, 14770310 Closed in the default model.

837. MAR05880
   histidine [cytosol] + Na+ [extracellular] + proline [extracellular] => histidine [extracellular] + Na+ [cytosol] + proline [cytosol]
   Genes: SLC7A6
   Evidence: PMID 14770309, 14770310

838. MAR05967
   histidine [extracellular] + valine [cytosol] => histidine [cytosol] + valine [extracellular]
   Genes: SLC7A9 and SLC7A6 and SLC3A1
   Evidence: PMID 14770309, 14770310 Closed in the default model.

839. MAR05890
   histidine [cytosol] + Na+ [extracellular] + valine [extracellular] => histidine [extracellular] + Na+ [cytosol] + valine [cytosol]
   Genes: SLC7A6
   Evidence: PMID 14770309, 14770310

840. MAR05968
   histidine [extracellular] + threonine [cytosol] => histidine [cytosol] + threonine [extracellular]
   Genes: SLC7A9 and SLC7A6 and SLC3A1
   Evidence: PMID 14770309, 14770310 Closed in the default model.

841. MAR05895
   histidine [cytosol] + Na+ [extracellular] + threonine [extracellular] => histidine [extracellular] + Na+ [cytosol] + threonine [cytosol]
   Genes: SLC7A6
   Evidence: PMID 14770309, 14770310

842. MAR05969
   histidine [extracellular] + homoserine [cytosol] => histidine [cytosol] + homoserine [extracellular]
   Genes: SLC7A9 and SLC7A6 and SLC3A1
   Evidence: PMID 14770309, 14770310 Closed in the default model.

843. MAR05900
   histidine [cytosol] + homoserine [extracellular] + Na+ [extracellular] => histidine [extracellular] + homoserine [cytosol] + Na+ [cytosol]
   Genes: SLC7A6
   Evidence: PMID 14770309, 14770310

844. MAR05970
   histidine [extracellular] + isoleucine [cytosol] => histidine [cytosol] + isoleucine [extracellular]
   Genes: SLC7A9 and SLC7A6 and SLC3A1
   Evidence: PMID 14770309, 14770310 Closed in the default model.

845. MAR05905
   histidine [cytosol] + isoleucine [extracellular] + Na+ [extracellular] => histidine [extracellular] + isoleucine [cytosol] + Na+ [cytosol]
   Genes: SLC7A6
   Evidence: PMID 14770309, 14770310

846. MAR06384
   H+ [cytosol] + histidine [extracellular] + Na+ [extracellular] => H+ [extracellular] + histidine [cytosol] + Na+ [cytosol]
   Genes: SLC38A5 or SLC38A2 or SLC6A14
   Evidence: PMID 12845534

847. MAR06303
   H+ [cytosol] + histidine [cytosol] + lysine [mitochondria] => H+ [mitochondria] + histidine [mitochondria] + lysine [cytosol]
   Genes: SLC25A2
   Evidence: PMID 14598172 Closed in the default model.

848. MAR06304
   histidine [mitochondria] + lysine [cytosol] + H+ [inner mitochondria] => H+ [mitochondria] + histidine [cytosol] + lysine [mitochondria]
   Genes: SLC25A2
   Evidence: PMID 14598172 Closed in the default model.

849. MAR06313
   H+ [cytosol] + histidine [cytosol] + ornithine [mitochondria] => H+ [mitochondria] + histidine [mitochondria] + ornithine [cytosol]
   Genes: SLC25A15 or SLC25A2
   Evidence: PMID 14598172 Closed in the default model.

Subsystem: Transport reactions